LF_bin_27_pep (JianfengLiu1/Biohydrogen_GEMs_iMeta): Oxidative Phosphorylation
Organism: an organism or community that the file does not name
7 reactions and 4 genes.
The model file names no subsystems; reactions are grouped by the subsystem or pathway that their identifiers have in BiGG, VMH, KEGG or MetaCyc, so a group may be only a fragment of its pathway.

1. Calcium transport via ABC system, EC 3.6.3.8
   ATP [cytosol] + Calcium [extracellular space] + H2O [cytosol] → ADP [cytosol] + Calcium [cytosol] + H+ [cytosol] + Phosphate [cytosol]
   Genes: LF_bin_27_GM000582 or LF_bin_27_GM000841

2. NAD transhydrogenase, EC 1.6.1.1, 1.6.1.2, 1.6.1.3
   Nicotinamide adenine dinucleotide + Nicotinamide adenine dinucleotide phosphate - reduced → Nicotinamide adenine dinucleotide - reduced + Nicotinamide adenine dinucleotide phosphate  (cytosol)
   Genes: LF_bin_27_GM001475

3. Nitrate reductase (Ubiquinol-8) (periplasm)
   2 H+ [cytosol] + Nitrate [cytosol] + Ubiquinol-8 [cytosol] → H2O [cytosol] + 2 H+ [periplasm] + Nitrite [cytosol] + Ubiquinone-8 [cytosol]

4. NAD(P) transhydrogenase (periplasm), EC 1.6.1.1
   2 H+ [periplasm] + Nicotinamide adenine dinucleotide - reduced [cytosol] + Nicotinamide adenine dinucleotide phosphate [cytosol] → 2 H+ [cytosol] + Nicotinamide adenine dinucleotide [cytosol] + Nicotinamide adenine dinucleotide phosphate - reduced [cytosol]
   Genes: LF_bin_27_GM001475

5. Thioredoxin reductase (NADPH), EC 1.6.4.5, 1.8.1.9
   H+ + Nicotinamide adenine dinucleotide phosphate - reduced + Oxidized thioredoxin → Nicotinamide adenine dinucleotide phosphate + Reduced thioredoxin  (cytosol)
   Genes: LF_bin_27_GM000741

6. Nitrate reductase (Menaquinol-8)
   2 H+ [cytosol] + Menaquinol 8 [cytosol] + Nitrate [cytosol] → H2O [cytosol] + 2 H+ [extracellular space] + Menaquinone 8 [cytosol] + Nitrite [cytosol]

7. NADH dehydrogenase (menaquinone-8 & 3 protons) (periplasm), EC 1.6.5.3
   4 H+ [cytosol] + Menaquinone 8 [cytosol] + Nicotinamide adenine dinucleotide - reduced [cytosol] → 3 H+ [periplasm] + Menaquinol 8 [cytosol] + Nicotinamide adenine dinucleotide [cytosol]

Genes: LF_bin_27_GM000582, LF_bin_27_GM000841, LF_bin_27_GM001475, LF_bin_27_GM000741